EMBL GEMs Clostridium botulinum BKT015925: Anaplerotic Reactions
Organism: Clostridium botulinum BKT015925
3 reactions and 2 genes.
The model file names no subsystems; reactions are grouped by the subsystem or pathway that their identifiers have in BiGG, VMH, KEGG or MetaCyc, so a group may be only a fragment of its pathway.

1. Malic enzyme (NAD), EC 1.1.1.39
   L-Malate + NAD+ → CO2 + NADH + Pyruvate  (cytosol)
   Genes: WP_013724841.1

2. Malic enzyme (NADP), EC 1.1.1.40
   L-Malate + NADP+ → CO2 + NADPH + Pyruvate  (cytosol)
   Genes: WP_013724841.1

3. Inorganic diphosphatase, EC 3.6.1.1
   H2O + Diphosphate → H+ + 2 Phosphate  (cytosol)
   Genes: WP_013725365.1